Phenylalanine, tyrosine and tryptophan biosynthesis in Gardnerella vaginalis
Subsystem of 2702.174 (emmamglass/Gardnerella_Pangenome), a genome-scale metabolic model of Gardnerella vaginalis. It holds 14 reactions and 14 genes.
The model file names no subsystems; reactions are grouped by the subsystem or pathway that their identifiers have in BiGG, VMH, KEGG or MetaCyc, so a group may be only a fragment of its pathway.
The model names genes by KEGG entries, such as gva:HMPREF0424_0218. These are probably homologs, not this organism's own genes.

1. Dahpsyn-Rxn.N, EC 2.5.1.54, 4.1.2.15
   D-Erythrose4-phosphate + H2O + Phosphoenolpyruvate => DAHP + Phosphate  (cytosol)
   Genes: gva:HMPREF0424_0218

2. 3-Dehydroquinate-Synthase-Rxn.D, EC 4.2.3.4
   DAHP => Phosphate + 5-Dehydroquinate  (cytosol)
   Genes: gva:HMPREF0424_0380

3. 3-DEHYDROQUINATE-DEHYDRATASE-RXN, EC 4.2.1.10
   5-Dehydroquinate <=> H2O + 3-Dehydroshikimate  (cytosol)
   Genes: gva:HMPREF0424_0381

4. Shikimate 5-Dehydrogenase, EC 1.1.1.25, 1.1.1.282
   Shikimate + NADP <=> 3-Dehydroshikimate + NADPH + H+  (cytosol)
   Genes: gva:HMPREF0424_0911 or ptp:RCA23_c30470

5. L-Arogenate hydro-lyase (decarboxylating), EC 4.2.1.51, 4.2.1.91
   Pretyrosine + H+ => H2O + CO2 + L-Phenylalanine  (cytosol)
   Genes: gva:HMPREF0424_0482 or vfi:VF_1270 or bbay:A4V04_08065

6. ANPRT, EC 2.4.2.18
   Anthranilate + PRPP => N-5-phosphoribosyl-anthranilate + PPi + H+  (cytosol)
   Genes: daa:AKL17_1428

7. (1S,2R)-1-C-(Indol-3-Yl)Glycerol 3-Phosphate D-Glyceraldehyde-3-Phosphate-Lyase, EC 4.1.2.8, 4.2.1.20
   Indoleglycerol phosphate <=> indol + Glyceraldehyde3-phosphate  (cytosol)
   Genes: gva:HMPREF0424_1349

8. L-Serine hydro-lyase (adding indoleglycerol-phosphate), EC 4.2.1.122, 4.2.1.20
   L-Serine + indol => L-Tryptophan + H2O  (cytosol)
   Genes: gva:HMPREF0424_1349

9. ATP:shikimate 3-phosphotransferase, EC 2.7.1.71
   ATP + Shikimate <=> ADP + H+ + 3-phosphoshikimate  (cytosol)
   Genes: gva:HMPREF0424_0380

10. 3-Phosphoshikimate 1-Carboxyvinyltransferase, EC 2.5.1.19
   3-phosphoshikimate + Phosphoenolpyruvate => Phosphate + 5-O--1-Carboxyvinyl-3-phosphoshikimate  (cytosol)
   Genes: gva:HMPREF0424_0622

11. Chorismate Synthase, EC 4.2.3.5
   5-O--1-Carboxyvinyl-3-phosphoshikimate => Phosphate + Chorismate  (cytosol)
   Genes: gva:HMPREF0424_0379

12. Chorismate Mutase, EC 5.4.99.5
   Chorismate => Prephenate  (cytosol)
   Genes: gva:HMPREF0424_0113 or gva:HMPREF0424_0482

13. Prephenate Dehydratase, EC 4.2.1.51, 4.2.1.91
   H+ + Prephenate => Phenylpyruvate + H2O + CO2  (cytosol)
   Genes: gva:HMPREF0424_0482 or vfi:VF_1270 or bbay:A4V04_08065

14. Prephenate Dehydrogenase, EC 1.3.1.12
   NAD + Prephenate => NADH + CO2 + p-hydroxyphenylpyruvate  (cytosol)
   Genes: gva:HMPREF0424_0483